Path2Models BMID000000141414: Bisphenol degradation
Organism: Legionella pneumophila serogroup 1 (strain 2300/99 Alcoy)
2 reactions and 2 genes.
The model assigns no subsystems; reactions are grouped by the KEGG pathway of their KEGG reaction, so a group may be only a fragment of its pathway. Arrows are two-way because the pipeline did not curate directions.

- H2O + 4,4'-dihydroxy-alpha-methylstilbene <=> 1,2-bis(4-hydroxyphenyl)propan-2-ol in the intracellular. R06885 (EC 4.2.1.-), encoded by lpa_00574. KEGG R06885.
- H(+) + NADH(2-) + 4'-hydroxyacetophenone <=> 4-(1-hydroxyethyl)phenol + NAD(+) in the intracellular. R06891 (EC 1.1.1.-), encoded by lpa_03239. KEGG R06891.

Genes: lpa_00574, lpa_03239